One subsystem of KBase model GCF_000195775.1, a genome-scale metabolic model of Rhodopseudomonas palustris CGA009: 3 reactions and 5 genes.
The model file names no subsystems; reactions are grouped by the subsystem or pathway that their identifiers have in BiGG, VMH, KEGG or MetaCyc, so a group may be only a fragment of its pathway.

1. (R)-3-Hydroxybutanoate:NAD+ oxidoreductase, EC 1.1.1.30
   NAD + (R)-3-Hydroxybutanoate <-> NADH + H+ + Acetoacetate  (cytosol)
   Genes: TX73_RS21465
   KEGG R01361

2. succinyl-CoA:acetoacetate CoA-transferase, EC 2.8.3.5
   Succinyl-CoA + Acetoacetate <-> Succinate + Acetoacetyl-CoA  (cytosol)
   Genes: TX73_RS21205 or TX73_RS21210
   KEGG R00410

3. (S)-3-hydroxy-3-methylglutaryl-CoA acetoacetate-lyase (acetyl-CoA-forming), EC 4.1.3.4
   HMG-CoA <-> Acetyl-CoA + Acetoacetate  (cytosol)
   Genes: TX73_RS12940 and TX73_RS23295
   KEGG R01360

Subsystem: Synthesis and degradation of ketone bodies